Generated by homology with MetaCyc database (JunGeng/Microbiota-D3): glucosylglycerol biosynthesis
Organism: Ruminococcus bromii
3 reactions and 3 genes.

reaction | equation | compartment | EC | gene rule | PMID
glycerol-3-phosphate dehydrogenase | glycerone phosphate + NADH-P-OR-NOP + H+ → sn-glycerol 3-phosphate + NAD(P)+ | system | 1.1.1.94 | WP_092977562.1 | -
ADP-glucose pyrophosphorylase;glucose 1-phosphate adenylyltransferase;glucose-1-phosphate adenylyltransferase | ATP + alpha-D-glucopyranose 1-phosphate + H+ → ADP-alpha-D-glucose + diphosphate | system | 2.7.7.27 | WP_092977869.1 | -
phosphoglucomutase;alpha-phosphoglucomutase | alpha-D-glucopyranose 1-phosphate ⇌ D-glucose-6-phosphate | system | 5.4.2.2 | WP_092978148.1 | -